Path2Models BMID000000141176: Selenocompound metabolism
Organism: Erythrobacter litoralis (strain HTCC2594)
10 reactions and 15 genes.
The model assigns no subsystems; reactions are grouped by the KEGG pathway of their KEGG reaction, so a group may be only a fragment of its pathway. Arrows are two-way because the pipeline did not curate directions.

1. Hydrogen selenide:NADP+ oxidoreductase (MNXR15372_i), EC 1.8.1.2, 1.8.1.9
   2 H(+) + 3 H2O + 3 NADP(+) + hydrogen selenide ⇌ 5 H(+) + selenous acid + 3 NADPH  (intracellular)
   Genes: ELI_02155 or ELI_04700

2. R09367 (MNXR61124_i)
   H(+) + selenous acid + 4 glutathione ⇌ glutathione disulfide(2-) + 3 H2O + selenodiglutathione(2-)  (intracellular)

3. L-selenocysteine selenide-lyase (L-alanine-forming) (MNXR57189_i), EC 4.4.1.16
   H(+) + L-alanine zwitterion + an oxidized electron acceptor + hydrogen selenide ⇌ AH2 + L-selenocysteine zwitterion  (intracellular)
   Genes: ELI_12750 or MetaCyc_GHLE_2595_MONOMER

4. ATP:selenate adenylyltransferase (MNXR55908_i), EC 2.7.7.4
   2 H(+) + selenic acid + ATP ⇌ 2 H(+) + diphosphate(3-) + adenosine 5'-phosphoselenate  (intracellular)
   Genes: ELI_13670 or ELI_13675 or MetaCyc_GHLE_2780_MONOMER or MetaCyc_GHLE_2781_MONOMER

5. Selenomethionine:tRNAMet ligase (AMP-forming) (MNXR59708_i), EC 6.1.1.10
   diphosphate(3-) + AMP + Sem-tRNA(Met) ⇌ L-selenomethionine + ATP + tRNA(Met)  (intracellular)
   Genes: ELI_06225

6. Selenomethionine methanethiol-lyase (deaminating) (MNXR59707_i), EC 4.4.1.1, 4.4.1.11
   NH4(+) + 2-oxobutanoate + methylselenol ⇌ L-selenomethionine + H2O  (intracellular)
   Genes: ELI_09475

7. 5-methyltetrahydropteroyltri-L-glutamate:L-selenohomocysteine Se-methyltransferase (MNXR61122_i), EC 2.1.1.13, 2.1.1.14
   5 H(+) + L-selenomethionine + tetrahydropteroyltri-L-glutamate(4-) ⇌ 5 H(+) + selenohomocysteine + 5-methyltetrahydropteroyltri-L-glutamate(4-)  (intracellular)
   Genes: ELI_10080 or ELI_10090

8. Selenocystathionine L-homocysteine-lyase (deaminating) (MNXR15847_i), EC 4.4.1.8
   2 H(+) + NH4(+) + pyruvate + selenohomocysteine ⇌ 2 H(+) + L-selenocystathionine + H2O  (intracellular)
   Genes: ELI_01900 or MetaCyc_GHLE_390_MONOMER or MetaCyc_GHLE_1690_MONOMER

9. Se-methyl-L-selenocysteine methaneselenol-lyase (deaminating; pyruvate-forming) (MNXR61123_i), EC 4.4.1.16
   H2O + Se-methyl-L-selenocysteine zwitterion ⇌ NH4(+) + pyruvate + methylselenol  (intracellular)
   Genes: ELI_12750

10. methaneselenol:NADP+ oxidoreductase (MNXR61128_i), EC 1.8.1.9
   2 H2O + 2 NADP(+) + methylselenol ⇌ 2 H(+) + Methylselenic acid + 2 NADPH  (intracellular)
   Genes: ELI_02155 or ELI_04700

Genes: ELI_02155, ELI_04700, ELI_09475, ELI_06225, ELI_12750, MetaCyc_GHLE_2595_MONOMER, ELI_13670, ELI_13675, MetaCyc_GHLE_2780_MONOMER, MetaCyc_GHLE_2781_MONOMER, ELI_01900, MetaCyc_GHLE_390_MONOMER, MetaCyc_GHLE_1690_MONOMER, ELI_10080, ELI_10090